long-chain fatty acid activation in Saccharomyces cerevisiae
Subsystem of Saccharomyces cerevisiae (baker's yeast) SEED model (ModelSEED/ProjectNotebooks), a genome-scale metabolic model of Saccharomyces cerevisiae. It holds 3 reactions and 4 genes.
The model file names no subsystems; reactions are grouped by the subsystem or pathway that their identifiers have in BiGG, VMH, KEGG or MetaCyc, so a group may be only a fragment of its pathway.

1. fatty-acid--CoA ligase (octadecanoate) (rxn09449), EC 6.2.1.3
   ATP + CoA + H+ + ocdca <-> PPi + AMP + strcoa  (cytosol)
   Genes: FAA1 or FAA3 or FAA4

2. fatty-acid--CoA ligase (tetradecanoate) (rxn05736), EC 6.2.1.3
   ATP + CoA + H+ + Myristic acid <-> PPi + AMP + Myristoyl-CoA  (cytosol)
   Genes: FAA2

3. fatty-acid--CoA ligase (tetradecanoate) (rxn05736), EC 6.2.1.3
   ATP + CoA + H+ + Myristic acid <-> PPi + AMP + Myristoyl-CoA  (cytosol)
   Genes: FAA2

Genes: FAA1, FAA3, FAA4, FAA2